MEint3864_SEED_model (joshamilton/Hamilton_acI_2017): Glycine, serine and threonine metabolism
Organism: an organism or community that the file does not name
13 reactions and 15 genes.
The model file names no subsystems; reactions are grouped by the subsystem or pathway that their identifiers have in BiGG, VMH, KEGG or MetaCyc, so a group may be only a fragment of its pathway.

1. L-Homoserine:NADP+ oxidoreductase, EC 1.1.1.3
   NADP + L-Homoserine <=> H+ + L-Aspartate4-semialdehyde + NADPH  (cytosol_0)
   Genes: MEint3864_CDS_1279

2. L-Homoserine:NAD+ oxidoreductase, EC 1.1.1.3
   NAD + L-Homoserine <=> H+ + L-Aspartate4-semialdehyde + NADH  (cytosol_0)
   Genes: MEint3864_CDS_1279

3. 3-Phospho-D-glycerate:NAD+ 2-oxidoreductase, EC 1.1.1.95
   NAD + 3-Phosphoglycerate <=> H+ + NADH + 3-Phosphonooxypyruvate  (cytosol_0)
   Genes: MEint3864_CDS_1585 or MEint3864_CDS_1222

4. 3-Phosphoserine:2-oxoglutarate aminotransferase, EC 2.6.1.52
   phosphoserine + 2-Oxoglutarate <=> 3-Phosphonooxypyruvate + L-Glutamate  (cytosol_0)
   Genes: MEint3864_CDS_1489

5. ATP:L-homoserine O-phosphotransferase, EC 2.7.1.39
   ATP + L-Homoserine <=> O-Phospho-L-homoserine + ADP  (cytosol_0)
   Genes: MEint3864_CDS_1277

6. O-Phospho-L-homoserine phospho-lyase (adding water), EC 4.2.99.2
   H2O + O-Phospho-L-homoserine => L-Threonine + H+ + Phosphate  (cytosol_0)
   Genes: MEint3864_CDS_1278

7. L-Threonine acetaldehyde-lyase, EC 4.1.2.5
   L-Threonine <=> Acetaldehyde + Glycine  (cytosol_0)
   Genes: MEint3864_CDS_830 or MEint3864_CDS_1117

8. glycine:lipoylprotein oxidoreductase (decarboxylating and, EC 1.4.4.2
   H+ + Lipoylprotein + Glycine => CO2 + S-Aminomethyldihydrolipoylprotein  (cytosol_0)
   Genes: MEint3864_CDS_1561

9. S-aminomethyldihydrolipoylprotein:(6S)-tetrahydrofolate, EC 2.1.2.10
   Tetrahydrofolate + S-Aminomethyldihydrolipoylprotein => NH3 + 5-10-Methylenetetrahydrofolate + Dihydrolipolprotein  (cytosol_0)
   Genes: unknown gene and MEint3864_CDS_1341

10. 5,10-Methylenetetrahydrofolate:glycine hydroxymethyltransferase, EC 2.1.2.1
   H2O + 5-10-Methylenetetrahydrofolate + Glycine <=> Tetrahydrofolate + L-Serine  (cytosol_0)
   Genes: MEint3864_CDS_1271

11. L-Serine hydro-lyase (adding indoleglycerol-phosphate), EC 4.2.1.20
   Indoleglycerol phosphate + L-Serine => L-Tryptophan + Glyceraldehyde3-phosphate + H2O  (cytosol_0)
   Genes: MEint3864_CDS_1378 and MEint3864_CDS_1379

12. dihydrolipoylprotein:NAD+ oxidoreductase, EC 1.8.1.4
   NAD + Dihydrolipolprotein <=> H+ + NADH + Lipoylprotein  (cytosol_0)
   Genes: unknown gene and MEint3864_CDS_1561

13. L-O-Phosphoserine phosphohydrolase, EC 3.1.3.3
   phosphoserine + H2O => H+ + Phosphate + L-Serine  (cytosol_0)
   Genes: MEint3864_CDS_1466 or MEint3864_CDS_1025